blankName (saracardoso/Metabolic_Models): Transport reactions (part 10 of 21)
Organism: Homo sapiens
4034 reactions and 586 genes.

1520. MAR00387
   13,16,19-docosatrienoic acid [cytosol] + ATP [cytosol] + H2O [cytosol] -> 13,16,19-docosatrienoic acid [extracellular] + ADP [cytosol] + H+ [cytosol] + Pi [cytosol]
   Genes: ABCA1 Closed in the default model.

1521. MAR00232
   7-palmitoleic acid [extracellular] -> 7-palmitoleic acid [cytosol]
   Genes: SLC27A6 or FABP3 or SLC27A1 or CD36 or SLC27A3 or FABP2 or FABP1 or FABP7 or FABP5 or SLC27A4 or FABP6 or FABP4 or FABP12 or FABP9 Closed in the default model.

1522. MAR00235
   7-palmitoleic acid [cytosol] + ATP [cytosol] + H2O [cytosol] -> 7-palmitoleic acid [extracellular] + ADP [cytosol] + H+ [cytosol] + Pi [cytosol]
   Genes: ABCA1

1523. MAR00300
   8,11-eicosadienoic acid [extracellular] -> 8,11-eicosadienoic acid [cytosol]
   Genes: SLC27A6 or FABP3 or SLC27A1 or CD36 or SLC27A3 or FABP2 or FABP1 or FABP7 or FABP5 or SLC27A4 or FABP6 or FABP4 or FABP12 or FABP9

1524. MAR00303
   8,11-eicosadienoic acid [cytosol] + ATP [cytosol] + H2O [cytosol] -> 8,11-eicosadienoic acid [extracellular] + ADP [cytosol] + H+ [cytosol] + Pi [cytosol]
   Genes: ABCA1 Closed in the default model.

1525. MAR00296
   9-eicosenoic acid [extracellular] -> 9-eicosenoic acid [cytosol]
   Genes: SLC27A6 or FABP3 or SLC27A1 or CD36 or SLC27A3 or FABP2 or FABP1 or FABP7 or FABP5 or SLC27A4 or FABP6 or FABP4 or FABP12 or FABP9

1526. MAR00299
   9-eicosenoic acid [cytosol] + ATP [cytosol] + H2O [cytosol] -> 9-eicosenoic acid [extracellular] + ADP [cytosol] + H+ [cytosol] + Pi [cytosol]
   Genes: ABCA1 Closed in the default model.

1527. MAR00244
   9-heptadecylenic acid [extracellular] -> 9-heptadecylenic acid [cytosol]
   Genes: SLC27A6 or FABP3 or SLC27A1 or CD36 or SLC27A3 or FABP2 or FABP1 or FABP7 or FABP5 or SLC27A4 or FABP6 or FABP4 or FABP12 or FABP9 Closed in the default model.

1528. MAR00247
   9-heptadecylenic acid [cytosol] + ATP [cytosol] + H2O [cytosol] -> 9-heptadecylenic acid [extracellular] + ADP [cytosol] + H+ [cytosol] + Pi [cytosol]
   Genes: ABCA1 Closed in the default model.

1529. MAR00412
   adrenic acid [extracellular] -> adrenic acid [cytosol]
   Genes: SLC27A6 or FABP3 or SLC27A1 or CD36 or SLC27A3 or FABP2 or FABP1 or FABP7 or FABP5 or SLC27A4 or FABP6 or FABP4 or FABP12 or FABP9

1530. MAR00415
   adrenic acid [cytosol] + ATP [cytosol] + H2O [cytosol] -> ADP [cytosol] + adrenic acid [extracellular] + H+ [cytosol] + Pi [cytosol]
   Genes: ABCA1 Closed in the default model.

1531. MAR08944, EC 6.2.1.-
   adrenic acid [extracellular] + Na+ [extracellular] -> adrenic acid [cytosol] + Na+ [cytosol]
   Genes: SLC27A6 or SLC27A1 or SLC27A3 or SLC27A4 Closed in the default model.

1532. MAR00312
   behenic acid [extracellular] -> behenic acid [cytosol]
   Genes: SLC27A6 or FABP3 or SLC27A1 or CD36 or SLC27A3 or FABP2 or FABP1 or FABP7 or FABP5 or SLC27A4 or FABP6 or FABP4 or FABP12 or FABP9

1533. MAR00317
   ATP [cytosol] + behenic acid [cytosol] + H2O [cytosol] -> ADP [cytosol] + behenic acid [extracellular] + H+ [cytosol] + Pi [cytosol]
   Genes: ABCA1 Closed in the default model.

1534. MAR00340
   cerotic acid [extracellular] -> cerotic acid [cytosol]
   Genes: SLC27A6 or FABP3 or SLC27A1 or CD36 or SLC27A3 or FABP2 or FABP1 or FABP7 or FABP5 or SLC27A4 or FABP6 or FABP4 or FABP12 or FABP9

1535. MAR00343
   ATP [cytosol] + cerotic acid [cytosol] + H2O [cytosol] -> ADP [cytosol] + cerotic acid [extracellular] + H+ [cytosol] + Pi [cytosol]
   Genes: ABCA1 Closed in the default model.

1536. MAR00322
   cis-cetoleic acid [extracellular] -> cis-cetoleic acid [cytosol]
   Genes: SLC27A6 or FABP3 or SLC27A1 or CD36 or SLC27A3 or FABP2 or FABP1 or FABP7 or FABP5 or SLC27A4 or FABP6 or FABP4 or FABP12 or FABP9

1537. MAR00325
   ATP [cytosol] + cis-cetoleic acid [cytosol] + H2O [cytosol] -> ADP [cytosol] + cis-cetoleic acid [extracellular] + H+ [cytosol] + Pi [cytosol]
   Genes: ABCA1 Closed in the default model.

1538. MAR00318
   cis-erucic acid [extracellular] -> cis-erucic acid [cytosol]
   Genes: SLC27A6 or FABP3 or SLC27A1 or CD36 or SLC27A3 or FABP2 or FABP1 or FABP7 or FABP5 or SLC27A4 or FABP6 or FABP4 or FABP12 or FABP9

1539. MAR00321
   ATP [cytosol] + cis-erucic acid [cytosol] + H2O [cytosol] -> ADP [cytosol] + cis-erucic acid [extracellular] + H+ [cytosol] + Pi [cytosol]
   Genes: ABCA1 Closed in the default model.

1540. MAR00292
   cis-gondoic acid [extracellular] -> cis-gondoic acid [cytosol]
   Genes: SLC27A6 or FABP3 or SLC27A1 or CD36 or SLC27A3 or FABP2 or FABP1 or FABP7 or FABP5 or SLC27A4 or FABP6 or FABP4 or FABP12 or FABP9

1541. MAR00295
   ATP [cytosol] + cis-gondoic acid [cytosol] + H2O [cytosol] -> ADP [cytosol] + cis-gondoic acid [extracellular] + H+ [cytosol] + Pi [cytosol]
   Genes: ABCA1 Closed in the default model.

1542. Transport of 11-Cis-Eicosenoate, Active
   ATP [cytosol] + cis-gondoic acid [extracellular] + H2O [cytosol] -> ADP [cytosol] + cis-gondoic acid [cytosol] + H+ [cytosol] + Pi [cytosol]
   Genes: SLC27A5 or SLC27A6 or SLC27A1 or SLC27A2 or SLC27A3 or SLC27A4
   Evidence: PMID 16868315, 17901542, 16357361, 17495600 Closed in the default model.

1543. MAR00258
   cis-vaccenic acid [extracellular] -> cis-vaccenic acid [cytosol]
   Genes: SLC27A6 or FABP3 or SLC27A1 or CD36 or SLC27A3 or FABP2 or FABP1 or FABP7 or FABP5 or SLC27A4 or FABP6 or FABP4 or FABP12 or FABP9 Closed in the default model.

1544. MAR00261
   ATP [cytosol] + cis-vaccenic acid [cytosol] + H2O [cytosol] -> ADP [cytosol] + cis-vaccenic acid [extracellular] + H+ [cytosol] + Pi [cytosol]
   Genes: ABCA1

1545. MAR00376
   DHA [extracellular] -> DHA [cytosol]
   Genes: SLC27A6 or FABP3 or SLC27A1 or CD36 or SLC27A3 or FABP2 or FABP1 or FABP7 or FABP5 or SLC27A4 or FABP6 or FABP4 or FABP12 or FABP9 Closed in the default model.

1546. MAR00379
   ATP [cytosol] + DHA [cytosol] + H2O [cytosol] -> ADP [cytosol] + DHA [extracellular] + H+ [cytosol] + Pi [cytosol]
   Genes: ABCA1

1547. MAR08945, EC 6.2.1.-
   DHA [extracellular] + Na+ [extracellular] -> DHA [cytosol] + Na+ [cytosol]
   Genes: SLC27A6 or SLC27A1 or SLC27A3 or SLC27A4 Closed in the default model.

1548. MAR00364
   DPA [extracellular] -> DPA [cytosol]
   Genes: SLC27A6 or FABP3 or SLC27A1 or CD36 or SLC27A3 or FABP2 or FABP1 or FABP7 or FABP5 or SLC27A4 or FABP6 or FABP4 or FABP12 or FABP9

1549. MAR00367
   ATP [cytosol] + DPA [cytosol] + H2O [cytosol] -> ADP [cytosol] + DPA [extracellular] + H+ [cytosol] + Pi [cytosol]
   Genes: ABCA1 Closed in the default model.

1550. MAR00282
   eicosanoate [extracellular] -> eicosanoate [cytosol]
   Genes: SLC27A6 or FABP3 or SLC27A1 or CD36 or SLC27A3 or FABP2 or FABP1 or FABP7 or FABP5 or SLC27A4 or FABP6 or FABP4 or FABP12 or FABP9 Closed in the default model.

1551. MAR00287
   ATP [cytosol] + eicosanoate [cytosol] + H2O [cytosol] -> ADP [cytosol] + eicosanoate [extracellular] + H+ [cytosol] + Pi [cytosol]
   Genes: ABCA1

1552. MAR08942, EC 6.2.1.-
   eicosanoate [extracellular] + Na+ [extracellular] -> eicosanoate [cytosol] + Na+ [cytosol]
   Genes: SLC27A6 or SLC27A1 or SLC27A3 or SLC27A4 Closed in the default model.

1553. Uptake of Arachidate
   ATP [cytosol] + CoA [cytosol] + eicosanoate [extracellular] -> AMP [cytosol] + eicosanoyl-CoA [cytosol] + PPi [cytosol]
   Evidence: PMID 10518211, 20086080, 12856180, 26635907 Closed in the default model.

1554. Fatty Acid Intracellular Transport
   eicosanoyl-CoA [cytosol] <-> eicosanoyl-CoA [peroxisome]

1555. MAR00266
   elaidate [extracellular] -> elaidate [cytosol]
   Genes: SLC27A6 or FABP3 or SLC27A1 or CD36 or SLC27A3 or FABP2 or FABP1 or FABP7 or FABP5 or SLC27A4 or FABP6 or FABP4 or FABP12 or FABP9
   Evidence: PMID 12856180, 12883891, 11023036, 1554704, 18021224, 4553030, 793184, 8725559, 8781017, 12739169 Closed in the default model.

1556. MAR00269
   ATP [cytosol] + elaidate [cytosol] + H2O [cytosol] -> ADP [cytosol] + elaidate [extracellular] + H+ [cytosol] + Pi [cytosol]
   Genes: ABCA1
   Evidence: PMID 16858612

1557. MAR00360
   EPA [extracellular] -> EPA [cytosol]
   Genes: SLC27A6 or FABP3 or SLC27A1 or CD36 or SLC27A3 or FABP2 or FABP1 or FABP7 or FABP5 or SLC27A4 or FABP6 or FABP4 or FABP12 or FABP9

1558. MAR00363
   ATP [cytosol] + EPA [cytosol] + H2O [cytosol] -> ADP [cytosol] + EPA [extracellular] + H+ [cytosol] + Pi [cytosol]
   Genes: ABCA1 Closed in the default model.

1559. MAR02575
   EPA [cytosol] <-> EPA [peroxisome]

1560. MAR02564
   EPA [cytosol] <-> EPA [nucleus]

1561. MAR02585, EC 1.14.99.1
   EPA + H+ + NADPH + O2 -> (18R)-HEPE + H2O + NADP+  (cytosol)
   Genes: PTGS2 or PTGS1

1562. Transport (ATP-Dependent) into Extracellular Space, EC 3.6.3.44
   (18R)-HEPE [cytosol] + ATP [cytosol] + H2O [cytosol] -> ADP [cytosol] + H+ [cytosol] + Pi [cytosol] + (18R)-HEPE [extracellular]
   Genes: ABCC1 or ABCC4
   Evidence: PMID 18353444, 23945567

1563. MAR02569
   EPA [cytosol] -> EPA [endoplasmic reticulum] Closed in the default model.

1564. MAR00308
   henicosanoic acid [extracellular] -> henicosanoic acid [cytosol]
   Genes: SLC27A6 or FABP3 or SLC27A1 or CD36 or SLC27A3 or FABP2 or FABP1 or FABP7 or FABP5 or SLC27A4 or FABP6 or FABP4 or FABP12 or FABP9

1565. MAR00311
   ATP [cytosol] + H2O [cytosol] + henicosanoic acid [cytosol] -> ADP [cytosol] + H+ [cytosol] + henicosanoic acid [extracellular] + Pi [cytosol]
   Genes: ABCA1 Closed in the default model.

1566. MAR00187
   lauric acid [extracellular] -> lauric acid [cytosol]
   Genes: SLC27A6 or FABP3 or SLC27A1 or CD36 or SLC27A3 or FABP2 or FABP1 or FABP7 or FABP5 or SLC27A4 or FABP6 or FABP4 or FABP12 or FABP9
   Evidence: PMID 12856180, 12883891, 11023036, 1554704, 18021224, 4553030, 793184, 8725559, 8781017, 12739169 Closed in the default model.

1567. MAR00190
   ATP [cytosol] + H2O [cytosol] + lauric acid [cytosol] -> ADP [cytosol] + H+ [cytosol] + lauric acid [extracellular] + Pi [cytosol]
   Genes: CA12 or CA2 or CA9 or CA14 or CA6 or CA1 or NAE1 or CA3 or ABCA1 or AP1G1 or CA4 or CA7 or CA5B or CA5A or CA8 or CA13
   Evidence: PMID 16858612

1568. MAR00330
   lignocerate [extracellular] -> lignocerate [cytosol]
   Genes: SLC27A6 or FABP3 or SLC27A1 or CD36 or SLC27A3 or FABP2 or FABP1 or FABP7 or FABP5 or SLC27A4 or FABP6 or FABP4 or FABP12 or FABP9
   Evidence: PMID 12856180, 12883891, 11023036, 1554704, 18021224, 4553030, 793184, 8725559, 8781017, 12739169 Closed in the default model.

1569. MAR00335
   ATP [cytosol] + H2O [cytosol] + lignocerate [cytosol] -> ADP [cytosol] + H+ [cytosol] + lignocerate [extracellular] + Pi [cytosol]
   Genes: ABCA1
   Evidence: PMID 16858612 Closed in the default model.

1570. MAR08946, EC 6.2.1.-
   lignocerate [extracellular] + Na+ [extracellular] -> lignocerate [cytosol] + Na+ [cytosol]
   Genes: SLC27A6 or SLC27A1 or SLC27A3 or SLC27A4 Closed in the default model.

1571. Lignocerate Transport by FATP
   ATP [cytosol] + CoA [cytosol] + lignocerate [extracellular] -> AMP [cytosol] + PPi [cytosol] + tetracosanoyl-CoA [cytosol]
   Genes: SLC27A1 or SLC27A2

1572. MAR03019
   tetracosanoyl-CoA [cytosol] <-> tetracosanoyl-CoA [peroxisome]
   Genes: ABCD1

1573. Transport of Lignocericyl Coenzyme A from Cytosol to Peroxisome.
   ATP [cytosol] + H2O [cytosol] + tetracosanoyl-CoA [cytosol] -> ADP [cytosol] + H+ [cytosol] + Pi [cytosol] + tetracosanoyl-CoA [peroxisome]
   Genes: ABCD1 and ABCD2
   Evidence: PMID 17039367, 11248239, 18854420

1574. MAR00396
   linoleate [extracellular] -> linoleate [cytosol]
   Genes: SLC27A6 or FABP3 or SLC27A1 or CD36 or SLC27A3 or FABP2 or FABP1 or FABP7 or FABP5 or SLC27A4 or FABP6 or FABP4 or FABP12 or FABP9
   Evidence: PMID 12883891, 12856180, 11023036, 1554704, 18021224, 4553030, 793184, 8725559, 8781017, 12739169 Closed in the default model.

1575. MAR00399
   ATP [cytosol] + H2O [cytosol] + linoleate [cytosol] -> ADP [cytosol] + H+ [cytosol] + linoleate [extracellular] + Pi [cytosol]
   Genes: ABCA1
   Evidence: PMID 16858612

1576. Uptake of Linoleic Acid
   ATP [cytosol] + CoA [cytosol] + linoleate [extracellular] -> AMP [cytosol] + linoleoyl-CoA [cytosol] + PPi [cytosol]
   Genes: SLC27A4
   Evidence: PMID 10518211, 20086080, 12856180, 26635907 Closed in the default model.

1577. MAR03013
   ATP [cytosol] + H2O [cytosol] + linoleoyl-CoA [cytosol] -> ADP [cytosol] + H+ [cytosol] + linoleoyl-CoA [peroxisome] + Pi [cytosol]
   Genes: IDH3G or PDZD4 or ABCD1 or SLC6A8 or PNCK or DUSP9 or SSR4 or SRPK3 or BCAP31 or PLXNB3 or L1CAM
   Evidence: PMID 18619829

1578. Transport Reaction, EC 2.3.1.15
   linoleoyl-CoA [cytosol] -> linoleoyl-CoA [endoplasmic reticulum]
   Evidence: PMID 17466261 Closed in the default model.

1579. MAR00236
   margaric acid [extracellular] -> margaric acid [cytosol]
   Genes: SLC27A6 or FABP3 or SLC27A1 or CD36 or SLC27A3 or FABP2 or FABP1 or FABP7 or FABP5 or SLC27A4 or FABP6 or FABP4 or FABP12 or FABP9

1580. MAR00239
   ATP [cytosol] + H2O [cytosol] + margaric acid [cytosol] -> ADP [cytosol] + H+ [cytosol] + margaric acid [extracellular] + Pi [cytosol]
   Genes: ABCA1 Closed in the default model.

1581. MAR00304
   mead acid [extracellular] -> mead acid [cytosol]
   Genes: SLC27A6 or FABP3 or SLC27A1 or CD36 or SLC27A3 or FABP2 or FABP1 or FABP7 or FABP5 or SLC27A4 or FABP6 or FABP4 or FABP12 or FABP9

1582. MAR00307
   ATP [cytosol] + H2O [cytosol] + mead acid [cytosol] -> ADP [cytosol] + H+ [cytosol] + mead acid [extracellular] + Pi [cytosol]
   Genes: ABCA1 Closed in the default model.

1583. MAR00195
   myristic acid [extracellular] -> myristic acid [cytosol]
   Genes: SLC27A6 or FABP3 or SLC27A1 or CD36 or SLC27A3 or FABP2 or FABP1 or FABP7 or FABP5 or SLC27A4 or FABP6 or FABP4 or FABP12 or FABP9
   Evidence: PMID 12856180, 12883891, 11023036, 1554704, 18021224, 4553030, 793184, 8725559, 8781017, 12739169 Closed in the default model.

1584. MAR00198
   ATP [cytosol] + H2O [cytosol] + myristic acid [cytosol] -> ADP [cytosol] + H+ [cytosol] + myristic acid [extracellular] + Pi [cytosol]
   Genes: ABCA1
   Evidence: PMID 16858612 Closed in the default model.

1585. Uptake of Hexadecanoate
   ATP [cytosol] + CoA [cytosol] + myristic acid [extracellular] -> AMP [cytosol] + myristoyl-CoA [cytosol] + PPi [cytosol]
   Evidence: PMID 10518211, 20086080, 12856180, 26635907

1586. MAR00017
   SMCFA-blood-pool -> 0.125 butyrate + 0.125 decanoic acid + 0.125 heptylic acid + 0.125 hexanoic acid + 0.125 nonanoic acid + 0.125 octanoic acid + 0.125 undecylic acid + 0.125 valeric acid  (extracellular) Closed in the default model.

1587. MAR00179
   decanoic acid [extracellular] <-> decanoic acid [cytosol]
   Genes: SLC27A6 or FABP3 or SLC27A1 or CD36 or SLC27A3 or FABP2 or FABP1 or FABP7 or FABP5 or SLC27A4 or FABP6 or FABP4 or FABP12 or FABP9
   Evidence: PMID 12856180, 12883891, 11023036, 1554704, 18021224, 4553030, 793184, 8725559, 8781017, 12739169

1588. ATP-Binding Cassette (ABC) Tcdb:3.A.1.211.1, EC 1.3.1.27
   ATP [cytosol] + decanoic acid [cytosol] + H2O [cytosol] -> ADP [cytosol] + decanoic acid [extracellular] + H+ [cytosol] + Pi [cytosol]
   Genes: ABCA1
   Evidence: PMID 16858612 Closed in the default model.

1589. MAR00170
   heptylic acid [extracellular] -> heptylic acid [cytosol]
   Genes: SLC27A6 or FABP3 or SLC27A1 or CD36 or SLC27A3 or FABP2 or FABP1 or FABP7 or FABP5 or SLC27A4 or FABP6 or FABP4 or FABP12 or FABP9 Closed in the default model.

1590. MAR00167
   hexanoic acid [extracellular] <-> hexanoic acid [cytosol]
   Genes: SLC27A6 or FABP3 or SLC27A1 or CD36 or SLC27A3 or FABP2 or FABP1 or FABP7 or FABP5 or SLC27A4 or FABP6 or FABP4 or FABP12 or FABP9

1591. MAR00176
   nonanoic acid [extracellular] <-> nonanoic acid [cytosol]
   Genes: SLC27A6 or FABP3 or SLC27A1 or CD36 or SLC27A3 or FABP2 or FABP1 or FABP7 or FABP5 or SLC27A4 or FABP6 or FABP4 or FABP12 or FABP9

1592. MAR00173
   octanoic acid [extracellular] <-> octanoic acid [cytosol]
   Genes: SLC27A6 or FABP3 or SLC27A1 or CD36 or SLC27A3 or FABP2 or FABP1 or FABP7 or FABP5 or SLC27A4 or FABP6 or FABP4 or FABP12 or FABP9

1593. MAR00183
   undecylic acid [extracellular] -> undecylic acid [cytosol]
   Genes: SLC27A6 or FABP3 or SLC27A1 or CD36 or SLC27A3 or FABP2 or FABP1 or FABP7 or FABP5 or SLC27A4 or FABP6 or FABP4 or FABP12 or FABP9 Closed in the default model.

1594. MAR00164
   valeric acid [extracellular] <-> valeric acid [cytosol]
   Genes: SLC27A6 or FABP3 or SLC27A1 or CD36 or SLC27A3 or FABP2 or FABP1 or FABP7 or FABP5 or SLC27A4 or FABP6 or FABP4 or FABP12 or FABP9

1595. MAR00440
   phytanic acid [extracellular] -> phytanic acid [cytosol]

1596. MAR03478
   phytanic acid [cytosol] -> phytanic acid [peroxisome]

1597. MAR00470
   ATP [cytosol] + bile-PC pool [cytosol] + H2O [cytosol] -> ADP [cytosol] + bile-PC pool [extracellular] + H+ [cytosol] + Pi [cytosol]
   Genes: ABCB4
   Evidence: PMID 12663868, 16622704, 17404808

1598. MAR00770
   glucosylceramide pool [cytosol] <-> glucosylceramide pool [extracellular]
   Genes: GLTP

1599. Endocytosis of Glucosylceramide
   ATP [Golgi apparatus] + glucosylceramide pool [extracellular] + H2O [Golgi apparatus] -> ADP [Golgi apparatus] + glucosylceramide pool [Golgi apparatus] + H+ [Golgi apparatus] + Pi [Golgi apparatus] Closed in the default model.

1600. MAR08146
   glucosylceramide pool [cytosol] <-> glucosylceramide pool [Golgi apparatus]
   Genes: CERT1

1601. Vesicle Transport of Glucosylceramide from Golgi to Extracellular
   glucosylceramide pool [Golgi apparatus] -> glucosylceramide pool [extracellular]

1602. Endocytosis of Glucosylceramide
   ATP [lysosome] + glucosylceramide pool [extracellular] + H2O [lysosome] -> ADP [lysosome] + glucosylceramide pool [lysosome] + H+ [lysosome] + Pi [lysosome] Closed in the default model.

1603. MAR00782
   sphingosine-1-phosphate [cytosol] <-> sphingosine-1-phosphate [extracellular]

1604. MAR03858
   D-lactate [extracellular] + H+ [extracellular] -> D-lactate [cytosol] + H+ [cytosol]
   Genes: SLC16A8 or SLC16A6 or SLC16A7 or SLC16A3 or SLC16A1 or SLC16A4 or SLC16A5

1605. MAR08513
   D-lactate [cytosol] + H+ [cytosol] <-> D-lactate [mitochondria] + H+ [mitochondria]
   Genes: SLC16A1

1606. MAR03959
   O2- [cytosol] <-> O2- [extracellular]

1607. MAR03964
   ATP + H2O -> ADP + H+ + Pi  (cytosol) Closed in the default model.

1608. MAR04062
   pyridoxal [cytosol] <-> pyridoxal [extracellular]
   Evidence: PMID 14977409, 4469603

1609. MAR04063
   pyridoxal-phosphate [cytosol] <-> pyridoxal-phosphate [extracellular]
   Evidence: PMID 14977409

1610. MAR04249
   xanthurenate [cytosol] <-> xanthurenate [extracellular]
   Evidence: PMID 18124509, 6027578

1611. MAR04432
   methylimidazoleacetic acid [cytosol] <-> methylimidazoleacetic acid [extracellular]

1612. MAR04847
   adenine [cytosol] -> adenine [extracellular]
   Genes: SLC29A2
   Evidence: PMID 12838422, 168203, 3728675, 8438778, 12006583, 14747464, 16595656, 17187757, 17279066, 6778226, 7479738, 7419607, 1260500 Closed in the default model.

1613. MAR04848
   hypoxanthine [cytosol] <-> hypoxanthine [extracellular]
   Genes: SLC29A2
   Evidence: PMID 12838422, 168203, 3728675, 8438778, 12006583, 14747464, 16595656, 17187757, 17279066, 6778226, 7479738, 7419607, 1260500

1614. MAR04873
   NH3 [cytosol] -> NH3 [extracellular]
   Genes: RHAG
   Evidence: PMID 3888072 Closed in the default model.

1615. MAR04882
   uracil [cytosol] <-> uracil [extracellular]
   Genes: SLC29A2
   Evidence: PMID 12838422, 168203, 3728675, 8438778, 12006583, 14747464, 16595656, 17187757, 17279066, 6778226, 7479738, 7419607, 1260500

1616. MAR04885
   H2O [cytosol] -> H2O [extracellular]
   Genes: AQP6 or SLC5A1 or AQP8 or AQP10 or AQP5 or AQP7 or AQP3 or AQP2 or AQP4 or AQP1 or AQP7B
   Evidence: PMID 3888072, 4684694 Closed in the default model.

1617. MAR04896
   O2 [cytosol] <-> O2 [extracellular]

1618. MAR04910
   3 Na+ [extracellular] + Pi [extracellular] -> 3 Na+ [cytosol] + Pi [cytosol]
   Genes: SLC17A2 or SLC17A3 or SLC17A1 or SLC34A1 or SLC17A4 or SLC34A2
   Evidence: PMID 12750889, 12759754, 12806205, 12811560 Closed in the default model.

1619. MAR04911
   3 Na+ [extracellular] + 2 Pi [extracellular] -> 3 Na+ [cytosol] + 2 Pi [cytosol]
   Genes: SLC20A1 or SLC20A2

1620. MAR04912
   2 Na+ [extracellular] + Pi [extracellular] -> 2 Na+ [cytosol] + Pi [cytosol]
   Genes: SLC20A1 or SLC20A2 or SLC34A3 Closed in the default model.

1621. MAR04919
   CO2 [cytosol] <-> CO2 [extracellular]
   Evidence: PMID 3888072, 911815

1622. MAR04938
   3 Na+ [extracellular] + succinate [extracellular] -> 3 Na+ [cytosol] + succinate [cytosol]
   Genes: SLC13A3
   Evidence: PMID 12739168, 12915942 Closed in the default model.

1623. MAR04939
   2 Na+ [extracellular] + succinate [extracellular] -> 2 Na+ [cytosol] + succinate [cytosol]
   Genes: SLC13A2

1624. MAR04947
   UTP [cytosol] -> UTP [extracellular]
   Evidence: PMID 179827, 9305892 Closed in the default model.

1625. MAR04948
   acetaldehyde [cytosol] <-> acetaldehyde [extracellular]

1626. MAR04949
   urea [cytosol] <-> urea [extracellular]
   Genes: AQP9 or SLC14A2 or SLC14A1
   Evidence: PMID 10505683, 10747366, 11546670, 12571750, 12856182, 8514890, 9124577

1627. MAR04969
   nicotinamide [cytosol] <-> nicotinamide [extracellular]
   Evidence: PMID 17928533

1628. MAR04980
   thymine [cytosol] -> thymine [extracellular]
   Genes: SLC29A2
   Evidence: PMID 12838422, 168203, 3728675, 8438778, 12006583, 14747464, 16595656, 17187757, 17279066, 6778226, 7479738, 7419607, 1260500 Closed in the default model.

1629. MAR04985
   guanine [cytosol] -> guanine [extracellular]
   Genes: SLC29A2
   Evidence: PMID 12838422, 168203, 3728675, 8438778, 12006583, 14747464, 16595656, 17187757, 17279066, 6778226, 7479738, 7419607, 1260500 Closed in the default model.

1630. MAR04990
   H2S [cytosol] <-> H2S [extracellular]

1631. MAR04993
   pyridoxine [cytosol] <-> pyridoxine [extracellular]
   Evidence: PMID 14977409

1632. MAR04994
   spermidine [cytosol] <-> spermidine [extracellular]
   Genes: SLC22A1
   Evidence: PMID 1526979

1633. MAR04996
   glucosamine [extracellular] -> glucosamine [cytosol]
   Genes: SLC2A1 or SLC2A2 or SLC2A4
   Evidence: PMID 12750891

1634. MAR05000
   ethanol [cytosol] <-> ethanol [extracellular]

1635. MAR05002
   ribitol [cytosol] <-> ribitol [extracellular]
   Evidence: PMID 15234337

1636. MAR05005
   bilirubin [extracellular] + Na+ [extracellular] -> bilirubin [cytosol] + Na+ [cytosol]
   Genes: CP
   Evidence: PMID 11023036, 1554704, 18021224, 4553030, 8725559 Closed in the default model.

1637. MAR05009
   NO [cytosol] <-> NO [extracellular]

1638. MAR05010
   pyridoxamine [cytosol] <-> pyridoxamine [extracellular]
   Evidence: PMID 14977409

1639. MAR05011
   methylglyoxal [cytosol] <-> methylglyoxal [extracellular]

1640. MAR05020
   D-3-amino-isobutanoate [cytosol] -> D-3-amino-isobutanoate [extracellular]

1641. MAR05023
   NH4+ [cytosol] -> NH4+ [extracellular]
   Genes: RHAG Closed in the default model.

1642. MAR05198
   albumin [cytosol] -> albumin [extracellular]
   Evidence: PMID 15843442, 2396980, 3578517, 9160046 Closed in the default model.

1643. MAR05197
   albumin [extracellular] -> albumin [lysosome]
   Evidence: PMID 15843442, 2396980, 3578517, 9160046 Closed in the default model.

1644. MAR05200
   antichymotrypsin [cytosol] -> antichymotrypsin [extracellular] Closed in the default model.

1645. MAR05199
   antichymotrypsin [extracellular] -> antichymotrypsin [lysosome] Closed in the default model.

1646. MAR05202
   antitrypsin [cytosol] -> antitrypsin [extracellular]
   Evidence: PMID 12023832, 15843442, 2396980, 3578517, 7544533, 9160046 Closed in the default model.

1647. MAR05201
   antitrypsin [extracellular] -> antitrypsin [lysosome]
   Evidence: PMID 12023832, 15843442, 2396980, 3578517, 7544533, 9160046 Closed in the default model.

1648. MAR05206
   apoA1 [cytosol] <-> apoA1 [extracellular]
   Evidence: PMID 15976321, 16680030

1649. MAR05204
   apoA1 [extracellular] -> apoA1 [lysosome]
   Evidence: PMID 12006608 Closed in the default model.

1650. MAR05213
   fibrinogen [cytosol] -> fibrinogen [extracellular]
   Evidence: PMID 10766195, 11460506, 18676163, 2695254 Closed in the default model.

1651. MAR05212
   fibrinogen [extracellular] -> fibrinogen [lysosome]
   Evidence: PMID 10766195, 11460506, 18676163, 2695254 Closed in the default model.

1652. MAR05215
   haptoglobin [cytosol] -> haptoglobin [extracellular] Closed in the default model.

1653. MAR05214
   haptoglobin [extracellular] -> haptoglobin [lysosome] Closed in the default model.

1654. MAR05216
   plasminogen [cytosol] -> plasminogen [extracellular] Closed in the default model.

1655. MAR05217
   plasminogen [extracellular] -> plasminogen [lysosome] Closed in the default model.

1656. MAR05219
   prothrombin [cytosol] -> prothrombin [extracellular] Closed in the default model.

1657. MAR05218
   prothrombin [extracellular] -> prothrombin [lysosome] Closed in the default model.

1658. MAR05221
   MAM00186c [cytosol] <-> MAM00186s [extracellular]

1659. MAR05220
   MAM00186s [extracellular] -> MAM00186l [lysosome] Closed in the default model.

1660. MAR05231
   LPL [cytosol] -> LPL [extracellular] Closed in the default model.

1661. MAR05232
   HDL remnant [extracellular] -> HDL remnant [lysosome] Closed in the default model.

1662. MAR05236
   HDL [endoplasmic reticulum] -> HDL [extracellular]

1663. MAR05237
   LDL remnant [extracellular] -> LDL remnant [lysosome]

1664. MAR05240
   LDL [endoplasmic reticulum] -> LDL [extracellular] Closed in the default model.

1665. MAR05246
   chylomicron remnant [extracellular] -> chylomicron remnant [lysosome]
   Genes: LDLR

1666. MAR05295, EC 3.6.3.9
   ATP [cytosol] + H2O [cytosol] + K+ [extracellular] + Na+ [cytosol] -> ADP [cytosol] + H+ [cytosol] + K+ [cytosol] + Na+ [extracellular] + Pi [cytosol]
   Genes: (ATP1B4 and FXYD2 and ATP1A1) or (ATP1A2 and ATP1B2 and FXYD2) or (ATP1A2 and ATP1B3 and FXYD2) or (ATP1B4 and ATP1A3 and FXYD2) or (ATP1A3 and FXYD2 and ATP1B1) or (ATP1A3 and ATP1B2 and FXYD2) or (ATP1B3 and ATP1A3 and FXYD2) or (ATP1B4 and ATP1A4 and FXYD2) or (ATP1A4 and FXYD2 and ATP1B1) or (ATP1B2 and ATP1A4 and FXYD2) or (ATP1B3 and ATP1A4 and FXYD2) or (FXYD2 and ATP1B1 and ATP1A1) or (ATP1B2 and FXYD2 and ATP1A1) or (ATP1B3 and FXYD2 and ATP1A1) or (ATP1A2 and ATP1B4 and FXYD2) or (ATP1A2 and FXYD2 and ATP1B1)
   Evidence: PMID 2835623, 6258180 Closed in the default model.

1667. MAR05296
   methanol [cytosol] <-> methanol [extracellular]

1668. MAR05303
   ATP [cytosol] <-> ATP [extracellular]
   Evidence: PMID 10913128, 11147574, 11557556, 12269403, 14613890, 15210701, 15958381, 17124168, 179827, 18697206, 3031070, 3244197, 9305892

1669. MAR05413
   H+ [extracellular] + Pi [extracellular] -> H+ [cytosol] + Pi [cytosol]
   Genes: SLC20A1 or SLC20A2

1670. MAR05429
   ATP [cytosol] + H2O [cytosol] + 2 K+ [extracellular] + 3 Na+ [cytosol] -> ADP [cytosol] + H+ [cytosol] + 2 K+ [cytosol] + 3 Na+ [extracellular] + Pi [cytosol]
   Genes: (ATP1B4 and FXYD2 and ATP1A1) or (ATP1A2 and ATP1B2 and FXYD2) or (ATP1A2 and ATP1B3 and FXYD2) or (ATP1B4 and ATP1A3 and FXYD2) or (ATP1A3 and FXYD2 and ATP1B1) or (ATP1A3 and ATP1B2 and FXYD2) or (ATP1B3 and ATP1A3 and FXYD2) or (ATP1B4 and ATP1A4 and FXYD2) or (ATP1A4 and FXYD2 and ATP1B1) or (ATP1B2 and ATP1A4 and FXYD2) or (ATP1B3 and ATP1A4 and FXYD2) or (FXYD2 and ATP1B1 and ATP1A1) or (ATP1B2 and FXYD2 and ATP1A1) or (ATP1B3 and FXYD2 and ATP1A1) or (ATP1A2 and ATP1B4 and FXYD2) or (ATP1A2 and FXYD2 and ATP1B1) Closed in the default model.

1671. MAR05430
   H+ [cytosol] + Na+ [extracellular] -> H+ [extracellular] + Na+ [cytosol]
   Genes: SLC9A3 or SLC9A1 or SLC9A2 or SLC9A5 or SLC9A4 or SLC9A9 Closed in the default model.

1672. MAR05433
   K+ [cytosol] -> K+ [extracellular]
   Genes: (ABCC8 and KCNJ8) or (ABCC9 and KCNJ8) or (ABCC8 and KCNJ11) or (ABCC9 and KCNJ11) Closed in the default model.

1673. MAR05435
   2 Na+ [extracellular] + taurolithocholate [extracellular] -> 2 Na+ [cytosol] + taurolithocholate [cytosol]
   Genes: SLC10A1 or SLC10A2
   Evidence: PMID 11076396, 11819755, 17404808, 6384004 Closed in the default model.

1674. MAR05436
   glycolithocholate [extracellular] + 2 Na+ [extracellular] -> glycolithocholate [cytosol] + 2 Na+ [cytosol]
   Genes: SLC10A1 or SLC10A2
   Evidence: PMID 11076396, 11819755, 17404808, 6384004 Closed in the default model.

1675. MAR05437
   2 Na+ [extracellular] + tauroursodeoxycholate [extracellular] -> 2 Na+ [cytosol] + tauroursodeoxycholate [cytosol]
   Genes: SLC10A1 or SLC10A2
   Evidence: PMID 11076396, 11819755, 17404808, 6384004 Closed in the default model.

1676. MAR05438
   glycoursodeoxycholate [extracellular] + 2 Na+ [extracellular] -> glycoursodeoxycholate [cytosol] + 2 Na+ [cytosol]
   Genes: SLC10A1 or SLC10A2
   Evidence: PMID 11076396, 11819755, 17404808, 6384004 Closed in the default model.

1677. MAR05440
   bilirubin [extracellular] -> bilirubin [cytosol]
   Evidence: PMID 12883891, 12856180, 11023036, 1554704, 18021224, 4553030, 793184, 8725559, 8781017, 12739169 Closed in the default model.

1678. MAR05993
   citrate [extracellular] + H+ [extracellular] -> citrate [cytosol] + H+ [cytosol]

1679. MAR05994
   citrate [extracellular] + Na+ [extracellular] -> citrate [cytosol] + Na+ [cytosol]
   Genes: SLC13A2 or SLC13A5 Closed in the default model.

1680. MAR05995
   citrate [extracellular] + 2 Na+ [extracellular] -> citrate [cytosol] + 2 Na+ [cytosol]
   Genes: SLC13A2 Closed in the default model.

1681. MAR05996
   citrate [extracellular] + 3 Na+ [extracellular] -> citrate [cytosol] + 3 Na+ [cytosol]
   Genes: SLC7A6 or SLC13A3
   Evidence: PMID 12739168, 12915942 Closed in the default model.

1682. MAR05997
   citrate [extracellular] + 4 Na+ [extracellular] -> citrate [cytosol] + 4 Na+ [cytosol]
   Genes: SLC13A5
   Evidence: PMID 12915942 Closed in the default model.

1683. MAR06057
   Na+ [extracellular] + Pi [extracellular] -> Na+ [cytosol] + Pi [cytosol]
   Genes: SLC17A1
   Evidence: PMID 12811560 Closed in the default model.

1684. MAR06247
   prostaglandin F2alpha [extracellular] -> prostaglandin F2alpha [cytosol]
   Genes: SLC22A2 or SLC22A3 or SLCO2A1 or SLC22A1
   Evidence: PMID 12883891, 12856180, 11023036, 1554704, 18021224, 4553030, 793184, 8725559, 8781017, 12739169 Closed in the default model.

1685. MAR06252
   20-hydroxy-arachidonate [cytosol] -> 20-hydroxy-arachidonate [extracellular]
   Evidence: PMID 12883891, 12856180, 11023036, 1554704, 18021224, 4553030, 793184, 8725559, 8781017, 12739169 Closed in the default model.

1686. MAR06266
   prostaglandin D2 [extracellular] -> prostaglandin D2 [cytosol]
   Genes: SLCO2A1
   Evidence: PMID 12883891, 12856180, 11023036, 1554704, 18021224, 4553030, 793184, 8725559, 8781017, 12739169 Closed in the default model.

1687. MAR06406
   ATP [cytosol] + H2O [cytosol] + lipoic acid [extracellular] + 2 Na+ [extracellular] -> ADP [cytosol] + H+ [cytosol] + lipoic acid [cytosol] + 2 Na+ [cytosol] + Pi [cytosol]
   Genes: SLC5A6
   Evidence: PMID 16415531 Closed in the default model.

1688. MAR06424
   alpha-tocotrienol [cytosol] <-> alpha-tocotrienol [extracellular]

1689. MAR06439
   gamma-tocotrienol [extracellular] -> gamma-tocotrienol [cytosol] Closed in the default model.

1690. MAR06440
   gamma-tocotrienol [cytosol] -> gamma-tocotrienol [endoplasmic reticulum] Closed in the default model.

1691. MAR06462
   gamma-tocopherol [cytosol] <-> gamma-tocopherol [extracellular]

1692. MAR06474
   alpha-tocopherol [cytosol] <-> alpha-tocopherol [extracellular]
   Genes: NPC1L1 and SCARB1

1693. MAR06512
   FAD [cytosol] <-> FAD [extracellular]
   Genes: MTREX or PHPT1 or MTMR1 or PLPP1 or TRNT1 or MTMR2 or SGPP1 or MTMR6 or PLPP2 or PLPP3 or SGPP2
   Evidence: PMID 14977409, 17466261

1694. MAR06516
   hydrogen-cyanide [cytosol] <-> hydrogen-cyanide [extracellular]

1695. MAR06628
   retinol [extracellular] -> retinol [cytosol]
   Genes: (RBP1 and STRA6 and RBP4) or (RBP2 and STRA6 and RBP4)

1696. MAR06629
   retinol [cytosol] <-> retinol [endoplasmic reticulum]

1697. MAR07109
   benzo[a]pyrene [extracellular] -> benzo[a]pyrene [cytosol]

1698. MAR07111
   naphthalene [extracellular] -> naphthalene [cytosol]

1699. MAR07113
   aflatoxin B1 [extracellular] -> aflatoxin B1 [cytosol]

1700. MAR07115
   trichloroethene [extracellular] -> trichloroethene [cytosol]

1701. MAR07117
   bromobenzene [extracellular] -> bromobenzene [cytosol]

1702. MAR07119
   7,12-dimethylbenz[a]anthracene [extracellular] -> 7,12-dimethylbenz[a]anthracene [cytosol]

1703. MAR07121
   4-(n-nitrosomethylamino)-1-(3-pyridyl)-1-butanone [extracellular] -> 4-(n-nitrosomethylamino)-1-(3-pyridyl)-1-butanone [cytosol]

1704. MAR07123
   1-nitronaphthalene [extracellular] -> 1-nitronaphthalene [cytosol]

1705. MAR07125
   1,1-dichloroethylene [extracellular] -> 1,1-dichloroethylene [cytosol]

1706. MAR07127
   1,2-dibromoethane [extracellular] -> 1,2-dibromoethane [cytosol]

1707. MAR07223
   heparan sulfate proteoglycan [Golgi apparatus] -> heparan sulfate proteoglycan [extracellular]

1708. MAR07224
   heparan sulfate proteoglycan [extracellular] -> heparan sulfate proteoglycan [lysosome]

1709. MAR07253
   xylitol [cytosol] <-> xylitol [extracellular]

1710. MAR07372
   keratan sulfate I [Golgi apparatus] -> keratan sulfate I [extracellular]

1711. MAR07374
   keratan sulfate I [extracellular] -> keratan sulfate I [lysosome]

1712. MAR07453
   keratan sulfate II (core 2-linked) [Golgi apparatus] -> keratan sulfate II (core 2-linked) [extracellular]

1713. MAR07454
   keratan sulfate II (core 2-linked) [extracellular] -> keratan sulfate II (core 2-linked) [lysosome]

1714. MAR07482
   keratan sulfate II (core 4-linked) [Golgi apparatus] -> keratan sulfate II (core 4-linked) [extracellular]

1715. MAR07483
   keratan sulfate II (core 4-linked) [extracellular] -> keratan sulfate II (core 4-linked) [lysosome]

1716. MAR07499
   chondroitin sulfate A (GalNAc4S-GlcA) proteoglycan [Golgi apparatus] -> chondroitin sulfate A (GalNAc4S-GlcA) proteoglycan [extracellular]
   Genes: SLC29A2

1717. MAR07500
   chondroitin sulfate A (GalNAc4S-GlcA) proteoglycan [extracellular] -> chondroitin sulfate A (GalNAc4S-GlcA) proteoglycan [lysosome]

1718. MAR07511
   chondroitin sulfate B - dermatan sulfate (IdoA2S-GalNAc4S) proteoglycan [Golgi apparatus] -> chondroitin sulfate B - dermatan sulfate (IdoA2S-GalNAc4S) proteoglycan [extracellular] Closed in the default model.

1719. MAR07512
   chondroitin sulfate B - dermatan sulfate (IdoA2S-GalNAc4S) proteoglycan [extracellular] -> chondroitin sulfate B - dermatan sulfate (IdoA2S-GalNAc4S) proteoglycan [lysosome]

1720. MAR07523
   chondroitin sulfate C (GalNAc6S-GlcA) proteoglycan [Golgi apparatus] -> chondroitin sulfate C (GalNAc6S-GlcA) proteoglycan [extracellular] Closed in the default model.

1721. MAR07524
   chondroitin sulfate C (GalNAc6S-GlcA) proteoglycan [extracellular] -> chondroitin sulfate C (GalNAc6S-GlcA) proteoglycan [lysosome]

1722. MAR07539
   chondroitin sulfate D (GlcNAc6S-GlcA2S) proteoglycan [Golgi apparatus] -> chondroitin sulfate D (GlcNAc6S-GlcA2S) proteoglycan [extracellular] Closed in the default model.

1723. MAR07540
   chondroitin sulfate D (GlcNAc6S-GlcA2S) proteoglycan [extracellular] -> chondroitin sulfate D (GlcNAc6S-GlcA2S) proteoglycan [lysosome]

1724. MAR07555
   chondroitin sulfate E (GalNAc4,6diS-GlcA) proteoglycan [Golgi apparatus] -> chondroitin sulfate E (GalNAc4,6diS-GlcA) proteoglycan [extracellular] Closed in the default model.

1725. MAR07556
   chondroitin sulfate E (GalNAc4,6diS-GlcA) proteoglycan [extracellular] -> chondroitin sulfate E (GalNAc4,6diS-GlcA) proteoglycan [lysosome]

1726. MAR07579
   PA6 [Golgi apparatus] -> PA6 [extracellular] Closed in the default model.

1727. MAR07581
   PA6 [extracellular] -> PA6 [lysosome]

1728. MAR07583
   n2m2nmasn [Golgi apparatus] <-> n2m2nmasn [extracellular]

1729. MAR07584
   n2m2nmasn [extracellular] -> n2m2nmasn [lysosome]

1730. MAR07608
   2-acetyl-1-alkyl-sn-glycero-3-phosphocholine [cytosol] <-> 2-acetyl-1-alkyl-sn-glycero-3-phosphocholine [extracellular]

1731. MAR07609
   1-organyl-2-lyso-sn-glycero-3-phosphocholine [cytosol] -> 1-organyl-2-lyso-sn-glycero-3-phosphocholine [extracellular] Closed in the default model.

1732. MAR07634
   3 5-hydroxy-L-tryptophan [cytosol] + 2 ATP [cytosol] + 2 H2O [cytosol] -> 3 5-hydroxy-L-tryptophan [extracellular] + 2 ADP [cytosol] + 2 H+ [cytosol] + 2 Pi [cytosol]
   Genes: SLC18A1 or SLC18A2